Path2Models BMID000000141729: D-Glutamine and D-glutamate metabolism
Organism: Lactobacillus sanfranciscensis (strain TMW 1.1304)
4 reactions and 8 genes.
The model assigns no subsystems; reactions are grouped by the KEGG pathway of their KEGG reaction, so a group may be only a fragment of its pathway. Arrows are two-way because the pipeline did not curate directions.

1. UDP-N-acetylmuramoyl-L-alanine:D-glutamate ligase(ADP-forming) (MNXR5205_i), EC 6.3.2.9
   H(+) + ADP + phosphate + UDP-N-acetylmuramoyl-L-alanyl-D-glutamate(4-) ⇌ UDP-N-acetylmuramoyl-L-alaninate(3-) + ATP + D-glutamate  (intracellular)
   Genes: LSA_10130 or MetaCyc_GIWZ_1059_MONOMER
   KEGG R02783

2. glutamate racemase (MNXR31606_i), EC 5.1.1.3
   L-glutamate ⇌ D-glutamate  (intracellular)
   Genes: LSA_08930 or MetaCyc_GIWZ_938_MONOMER
   KEGG R00260

3. UDP-N-acetylmuramate:L-alanine ligase (ADP-forming) (MNXR55986_i), EC 6.3.2.8
   H(+) + UDP-N-acetylmuramoyl-L-alaninate(3-) + ADP + phosphate ⇌ ATP + L-alanine zwitterion + UDP-N-acetyl-alpha-D-muramate  (intracellular)
   Genes: LSA_06110 or MetaCyc_GIWZ_642_MONOMER
   KEGG R03193

4. L-Glutamine amidohydrolase (MNXR32746_i), EC 1.4.1.13, 1.4.7.1, 3.5.1.2, 3.5.1.38, 4.3.3.6, 6.3.5.4, 6.3.5.5
   H2O + L-glutamine zwitterion ⇌ NH4(+) + L-glutamate  (intracellular)
   Genes: LSA_04360 or MetaCyc_GIWZ_755_MONOMER
   KEGG R00256

Genes: LSA_06110, MetaCyc_GIWZ_642_MONOMER, LSA_10130, MetaCyc_GIWZ_1059_MONOMER, LSA_08930, MetaCyc_GIWZ_938_MONOMER, LSA_04360, MetaCyc_GIWZ_755_MONOMER